Model Exported from COBRA Toolbox (hongzhonglu/yeast_GEM_multi_omics_analysis): Ubiquinone and other terpenoid-quinone biosynthesis
Organism: Saccharomyces cerevisiae S288C
4 reactions and 2 genes.

1. 3-hexaprenyl-4,5-dihydroxybenzoate hydroxylase (r_0043)
   3-hexaprenyl-4-hydroxybenzoic acid + 0.5 oxygen → 3-hexaprenyl-4,5-dihydroxybenzoic acid  (cytoplasm)
   Genes: YAH1 or ARH1

2. 4-hydroxybenzoate formation (r_0070)
   4-hydroxybenzoyl-CoA + H2O → 4-hydroxybenzoate + coenzyme A + H+  (cytoplasm)

3. geranylgeranyltranstransferase (r_0461)
   geranylgeranyl diphosphate + isopentenyl diphosphate → diphosphate + pentaprenyl diphosphate  (cytoplasm)

4. chorismate pyruvate lyase (r_1685)
   chorismate → 4-hydroxybenzoate + pyruvate  (cytoplasm)

Genes: YAH1, ARH1